Path2Models BMID000000140679: Phenylalanine, tyrosine and tryptophan biosynthesis
Organism: Streptococcus parasanguinis (strain ATCC 15912 / DSM 6778 / CIP 104372 / LMG 14537)
23 reactions and 36 genes.
The model assigns no subsystems; reactions are grouped by the KEGG pathway of their KEGG reaction, so a group may be only a fragment of its pathway. Arrows are two-way because the pipeline did not curate directions.

1. L-serine hydro-lyase [adding 1-C-(indol-3-yl)glycerol 3-phosphate; L-tryptophan and glyceraldehyde-3-phosphate-forming] (MNXR5139_i), EC 4.2.1.20
   H2O + D-glyceraldehyde 3-phosphate + L-tryptophan zwitterion <-> L-serine + (1S,2R)-1-C-(indol-3-yl)glycerol 3-phosphate(2-)  (intracellular)
   Genes: trpB or trpB or trpA or MetaCyc_GI5E_65_MONOMER or MetaCyc_GI5E_1632_MONOMER or MetaCyc_GI5E_1633_MONOMER
   KEGG R02722

2. (1S,2R)-1-C-(indol-3-yl)glycerol 3-phosphate D-glyceraldehyde-3-phosphate-lyase (MNXR5141_i), EC 4.1.2.8, 4.2.1.20
   indole + D-glyceraldehyde 3-phosphate <-> (1S,2R)-1-C-(indol-3-yl)glycerol 3-phosphate(2-)  (intracellular)
   Genes: trpA or MetaCyc_GI5E_65_MONOMER or MetaCyc_GI5E_1632_MONOMER or MetaCyc_GI5E_1633_MONOMER
   KEGG R02340

3. 1-(2-Carboxyphenylamino)-1-deoxy-D-ribulose-5-phosphate carboxy-lyase(cyclizing) (MNXR3091_i), EC 4.1.1.48
   H(+) + 1-(2-carboxylatophenylamino)-1-deoxy-D-ribulose 5-phosphate(3-) <-> CO(2) + H2O + (1S,2R)-1-C-(indol-3-yl)glycerol 3-phosphate(2-)  (intracellular)
   Genes: trpC or MetaCyc_GI5E_1630_MONOMER
   KEGG R03508

4. prephenate hydro-lyase (decarboxylating; phenylpyruvate-forming) (MNXR4404_i), EC 1.3.1.12, 4.2.1.51, 4.2.1.91
   H(+) + prephenate <-> CO(2) + H2O + keto-phenylpyruvate  (intracellular)
   Genes: pheA or MetaCyc_GI5E_351_MONOMER
   KEGG R01373

5. L-arogenate hydro-lyase (decarboxylating; L-phenylalanine-forming) (MNXR8552_i), EC 4.2.1.51, 4.2.1.91
   H(+) + L-arogenate(1-) <-> CO(2) + H2O + L-phenylalanine  (intracellular)
   Genes: pheA
   KEGG R00691

6. Prephenate:NAD+ oxidoreductase(decarboxylating) (MNXR4402_i), EC 1.3.1.12, 1.3.1.43, 1.3.1.52
   prephenate + NAD(+) <-> NADH(2-) + CO(2) + 3-(4-hydroxyphenyl)pyruvate  (intracellular)
   Genes: HMPREF0833_RS01685
   KEGG R01728

7. Prephenate:NADP+ oxidoreductase(decarboxylating) (MNXR4403_i), EC 1.3.1.13, 1.3.1.43
   CO(2) + 3-(4-hydroxyphenyl)pyruvate + NADPH <-> NADP(+) + prephenate  (intracellular)
   Genes: HMPREF0833_RS01685 or MetaCyc_GI5E_347_MONOMER
   KEGG R01730

8. Shikimate:NADP+ 3-oxidoreductase (MNXR55917_i), EC 1.1.1.25, 1.1.1.282
   H(+) + NADPH + 3-Dehydroshikimate <-> NADP(+) + shikimate  (intracellular)
   Genes: aroE or MetaCyc_GI5E_344_MONOMER
   KEGG R02413

9. ATP:shikimate 3-phosphotransferase (MNXR4842_i), EC 2.7.1.71
   H(+) + 3-phosphoshikimate + ADP <-> ATP + shikimate  (intracellular)
   Genes: HMPREF0833_RS01700 or MetaCyc_GI5E_350_MONOMER
   KEGG R02412

10. Shikimate:pyrroloquinoline-quinone 3-oxidoreductase (MNXR59365_i), EC 1.1.5.8, 1.1.99.25
   3-Dehydroshikimate + pyrroloquinoline quinol(3-) <-> pyrroloquinoline quinone + shikimate  (intracellular)
   Genes: aroE
   KEGG R02415

11. shikimate:NAD+ 3-oxidoreductase (MNXR56274_i), EC 1.1.1.-, 1.1.1.25, 1.1.1.282
   H(+) + NADH(2-) + 3-Dehydroshikimate <-> shikimate + NAD(+)  (intracellular)
   Genes: aroE
   KEGG R06847

12. Chorismate pyruvatemutase (MNXR1159_i), EC 5.4.99.5
   chorismate(2-) <-> prephenate  (intracellular)
   Genes: HMPREF0833_RS01985 or MetaCyc_GI5E_409_MONOMER
   KEGG R01715

13. L-Phenylalanine:2-oxoglutarate aminotransferase (MNXR32168_i), EC 2.6.1.1, 2.6.1.24, 2.6.1.42, 2.6.1.5, 2.6.1.57, 2.6.1.58, 2.6.1.60, 2.6.1.7, 2.6.1.9
   2-oxoglutarate + L-phenylalanine <-> keto-phenylpyruvate + L-glutamate  (intracellular)
   Genes: MetaCyc_GI5E_660_MONOMER or MetaCyc_GI5E_1119_MONOMER or MetaCyc_GI5E_1552_MONOMER
   KEGG R00694

14. Chorismate pyruvate-lyase (amino-accepting) (MNXR32743_i), EC 4.1.3.27
   H(+) + anthranilate + pyruvate + L-glutamate <-> chorismate(2-) + L-glutamine zwitterion  (intracellular)
   Genes: trpE or MetaCyc_GI5E_1628_MONOMER
   KEGG R00986

15. 5-O-(1-Carboxyvinyl)-3-phosphoshikimate phosphate-lyase (chorismate-forming) (MNXR1160_i), EC 4.2.3.5
   chorismate(2-) + phosphate <-> 5-O-(1-carboxylatovinyl)-3-phosphonatoshikimate  (intracellular)
   Genes: aroC or MetaCyc_GI5E_346_MONOMER
   KEGG R01714

16. Phosphoenolpyruvate:3-phosphoshikimate 5-O-(1-carboxyvinyl)-transferase (MNXR4464_i), EC 2.5.1.19
   3-phosphoshikimate + phosphoenolpyruvate <-> 5-O-(1-carboxylatovinyl)-3-phosphonatoshikimate + phosphate  (intracellular)
   Genes: aroA or MetaCyc_GI5E_349_MONOMER
   KEGG R03460

17. chorismate pyruvate-lyase (amino-accepting; anthranilate-forming) (MNXR729_i), EC 4.1.3.27
   H(+) + anthranilate + H2O + pyruvate <-> NH4(+) + chorismate(2-)  (intracellular)
   Genes: trpE
   KEGG R00985

18. L-serine hydro-lyase (adding indole; L-tryptophan-forming) (MNXR5140_i), EC 4.2.1.122, 4.2.1.20
   H2O + L-tryptophan zwitterion <-> indole + L-serine  (intracellular)
   Genes: trpB or trpB or trpA or MetaCyc_GI5E_65_MONOMER or MetaCyc_GI5E_1632_MONOMER or MetaCyc_GI5E_1633_MONOMER
   KEGG R00674

19. Phosphoenolpyruvate:D-erythrose-4-phosphate C-(1-carboxyvinyl)transferase (phosphate hydrolysing, 2-carboxy-2-oxoethyl-forming) (MNXR1486_i), EC 2.5.1.54, 4.1.2.15
   H2O + D-erythrose 4-phosphate(2-) + phosphoenolpyruvate <-> 7-phospho-2-dehydro-3-deoxy-D-arabino-heptonate + phosphate  (intracellular)
   Genes: HMPREF0833_RS05435 or MetaCyc_GI5E_1126_MONOMER
   KEGG R01826

20. 2-Dehydro-3-deoxy-D-arabino-heptonate 7-phosphate phosphate-lyase (cyclyzing) (MNXR1594_i), EC 4.2.3.4, 4.6.1.3
   (-)-3-dehydroquinate + phosphate <-> 7-phospho-2-dehydro-3-deoxy-D-arabino-heptonate  (intracellular)
   Genes: aroB or MetaCyc_GI5E_345_MONOMER
   KEGG R03083

21. 3-Dehydroquinate hydro-lyase (MNXR55233_i), EC 4.2.1.10
   H2O + 3-Dehydroshikimate <-> (-)-3-dehydroquinate  (intracellular)
   Genes: aroD or MetaCyc_GI5E_343_MONOMER
   KEGG R03084

22. N-(5-Phospho-D-ribosyl)anthranilate:pyrophosphate phosphoribosyl-transferase (MNXR55047_i), EC 2.4.2.18
   anthranilate + 5-phosphoribosyl diphosphate <-> diphosphate(3-) + N-(5-phosphonato-beta-D-ribosyl)anthranilate  (intracellular)
   Genes: MetaCyc_GI5E_1629_MONOMER
   KEGG R01073

23. N-(5-Phospho-beta-D-ribosyl)anthranilate ketol-isomerase (MNXR4422_i), EC 5.3.1.24
   N-(5-phosphonato-beta-D-ribosyl)anthranilate <-> 1-(2-carboxylatophenylamino)-1-deoxy-D-ribulose 5-phosphate(3-)  (intracellular)
   Genes: HMPREF0833_RS07840 or MetaCyc_GI5E_362_MONOMER or MetaCyc_GI5E_1631_MONOMER
   KEGG R03509